A KEGG organism pathway
Organism: Sphingobium fuliginis KK22 (Prokaryotes > Bacteria > Alphaproteobacteria > Sphingobium) (part 9 of 9)
Projected from a reference pathway through KEGG orthologs, so not all of it need apply to this organism.

Further reactions
1,4-beta-D-Xylan <=> D-Xylose. D-Xylose + 1,4-beta-D-Xylan <=> 1,4-beta-D-Xylan + H2O (R01433, EC 3.2.1.37). Catalysed by xylan 1,4-beta-xylosidase: H5V43_19940, H5V43_19960.
D-Xylose <=> D-Xylonolactone. D-Xylose + NAD+ <=> D-Xylonolactone + NADH + H+ (R01429, EC 1.1.1.175). Catalysed by D-xylose 1-dehydrogenase: H5V43_07690.
D-Xylonolactone <=> D-Xylonate. D-Xylonolactone + H2O <=> D-Xylonate (R02427, EC 3.1.1.110). Catalysed by xylono-1,5-lactonase: H5V43_07695, H5V43_09805.
D-Xylonate <=> 2-Dehydro-3-deoxy-D-xylonate. D-Xylonate <=> 2-Dehydro-3-deoxy-D-xylonate + H2O (R02429, EC 4.2.1.82). Catalysed by xylonate dehydratase: H5V43_04640, H5V43_12350, H5V43_16800.
Cob(I)alamin <=> Cobamide coenzyme. ATP + Cob(I)alamin <=> Triphosphate + Cobamide coenzyme (R01492, EC 2.5.1.17). Catalysed by cob(I)alamin adenosyltransferase: H5V43_16175; cob(I)alamin adenosyltransferase: cobO.
Deoxycytidine <=> dCMP. dCMP + H2O <=> Deoxycytidine + Orthophosphate (R01664, EC 3.1.3.5). Catalysed by 5'/3'-nucleotidase: surE.
Pyridoxal <=> Pyridoxamine. Pyridoxamine + H2O + Oxygen <=> Pyridoxal + Ammonia + Hydrogen peroxide (R01710, EC 1.4.3.5). Catalysed by pyridoxamine 5'-phosphate oxidase: pdxH.
Pyridoxal <=> Pyridoxine. Pyridoxine + Oxygen <=> Pyridoxal + Hydrogen peroxide (R01711, EC 1.4.3.5). Catalysed by pyridoxamine 5'-phosphate oxidase: pdxH.
(R)-S-Lactoylglutathione <=> (R)-Lactate. (R)-S-Lactoylglutathione + H2O <=> Glutathione + (R)-Lactate (R01736, EC 3.1.2.6). Catalysed by hydroxyacylglutathione hydrolase: H5V43_12100, gloB (H5V43_13905), H5V43_18030.
O-Acetyl-L-homoserine <=> L-Homoserine. Acetyl-CoA + L-Homoserine <=> CoA + O-Acetyl-L-homoserine (R01776, EC 2.3.1.31). Catalysed by homoserine O-acetyltransferase/O-succinyltransferase: H5V43_13245; homoserine O-succinyltransferase/O-acetyltransferase: H5V43_09365.
O-Acetyl-L-homoserine <=> L-Homocysteine. O-Acetyl-L-homoserine + Thiosulfate + Thioredoxin + H+ <=> L-Homocysteine + Sulfite + Thioredoxin disulfide + Acetate (R02026). Catalysed by O-acetylhomoserine (thiol)-lyase: H5V43_17795.
Imidazole-4-acetaldehyde <=> Imidazole-4-acetate. Imidazole-4-acetaldehyde + NAD+ + H2O <=> Imidazole-4-acetate + NADH + H+ (R04065, EC 1.2.1.3). Catalysed by aldehyde dehydrogenase (NAD+): H5V43_03545, H5V43_06460, H5V43_11055, H5V43_18880.
N-Methylhistamine <=> Methylimidazole acetaldehyde. N-Methylhistamine + H2O + Oxygen <=> Methylimidazole acetaldehyde + Ammonia + Hydrogen peroxide (R04674, EC 1.4.3.4). Catalysed by monoamine oxidase: H5V43_20225, H5V43_20500.
Mannitol <=> D-Mannitol 1-phosphate. D-Mannitol 1-phosphate + H2O <=> Mannitol + Orthophosphate (R02167, EC 3.1.3.22). Catalysed by mannitol-1-/sugar-/sorbitol-6-phosphatase: H5V43_17130.
Nicotinamide-beta-riboside <=> Nicotinamide D-ribonucleotide. Nicotinamide D-ribonucleotide + H2O <=> Nicotinamide-beta-riboside + Orthophosphate (R02323, EC 3.1.3.5). Catalysed by 5'/3'-nucleotidase: surE.
Nicotinamide D-ribonucleotide <=> NAD+. NAD+ + H2O <=> AMP + Nicotinamide D-ribonucleotide (R00103, EC 3.6.1.22, 3.6.1.9). Catalysed by NAD+ diphosphatase: nudC; nucleoside triphosphate diphosphatase: mazG.
Nicotinamide D-ribonucleotide <=> NAD+. ATP + Nicotinamide D-ribonucleotide <=> Diphosphate + NAD+ (R00137, EC 2.7.7.18). Catalysed by nicotinate-nucleotide adenylyltransferase: H5V43_12505.
Nicotinamide D-ribonucleotide <=> Nicotinate D-ribonucleotide. Nicotinamide D-ribonucleotide + H2O <=> Nicotinate D-ribonucleotide + Ammonia (R02322, EC 3.5.1.42). Catalysed by nicotinamide-nucleotide amidase: H5V43_05710, H5V43_08575.
Deoxycytidine <=> Deoxyuridine. Deoxycytidine + H2O <=> Deoxyuridine + Ammonia (R02485, EC 3.5.4.5). Catalysed by cytidine deaminase: H5V43_02840.
Deoxyuridine <=> dUMP. ATP + Deoxyuridine <=> ADP + dUMP (R02099, EC 2.7.1.21). Catalysed by thymidine kinase: H5V43_03100.
Deoxyuridine <=> dUMP. dUMP + H2O <=> Deoxyuridine + Orthophosphate (R02102, EC 3.1.3.5). Catalysed by 5'/3'-nucleotidase: surE.
Deoxyuridine <=> Uracil. Deoxyuridine + Orthophosphate <=> Uracil + 2-Deoxy-D-ribose 1-phosphate (R02484, EC 2.4.2.4). Catalysed by thymidine phosphorylase: H5V43_23020.
(R)-Lactaldehyde <=> Methylglyoxal. (R)-Lactaldehyde + NAD+ <=> Methylglyoxal + NADH + H+ (R02527, EC 1.1.1.79). Catalysed by glyoxylate/hydroxypyruvate reductase: H5V43_10835, H5V43_11075.
(R)-S-Lactoylglutathione <=> Methylglyoxal. (R)-S-Lactoylglutathione <=> Glutathione + Methylglyoxal (R02530, EC 4.4.1.5). Catalysed by lactoylglutathione lyase: H5V43_13910.
beta-D-Fructose 6-phosphate <=> alpha-D-Glucose 6-phosphate. alpha-D-Glucose 6-phosphate <=> beta-D-Fructose 6-phosphate (R02740, EC 5.3.1.9). Catalysed by glucose-6-phosphate isomerase: pgi.
3-Oxoacyl-[acyl-carrier protein] <=> (3R)-3-Hydroxyacyl-[acyl-carrier protein]. (3R)-3-Hydroxyacyl-[acyl-carrier protein] + NADP+ <=> 3-Oxoacyl-[acyl-carrier protein] + NADPH + H+ (R02767, EC 1.1.1.100). Catalysed by 3-oxoacyl-[acyl-carrier protein] reductase: fabG, H5V43_05130, H5V43_16990, H5V43_17335, H5V43_17400, H5V43_20630.
(3R)-3-Hydroxyacyl-[acyl-carrier protein] <=> trans-2,3-Dehydroacyl-[acyl-carrier protein]. (3R)-3-Hydroxyacyl-[acyl-carrier protein] <=> trans-2,3-Dehydroacyl-[acyl-carrier protein] + H2O (R10208, EC 4.2.1.59). Catalysed by 3-hydroxyacyl-[acyl-carrier-protein] dehydratase: fabZ.
UDP-N-acetylmuramoyl-L-alanine <=> UDP-N-acetylmuramoyl-L-alanyl-D-glutamate. ATP + UDP-N-acetylmuramoyl-L-alanine + D-Glutamate <=> ADP + Orthophosphate + UDP-N-acetylmuramoyl-L-alanyl-D-glutamate (R02783, EC 6.3.2.9). Catalysed by UDP-N-acetylmuramoylalanine--D-glutamate ligase: murD (H5V43_10060).
UDP-N-acetylmuramoyl-L-alanyl-gamma-D-glutamyl-L-lysine <=> UDPMurNAc(oyl-L-Ala-D-gamma-Glu-L-Lys-D-Ala-D-Ala). ATP + UDP-N-acetylmuramoyl-L-alanyl-gamma-D-glutamyl-L-lysine + D-Alanyl-D-alanine <=> ADP + Orthophosphate + UDPMurNAc(oyl-L-Ala-D-gamma-Glu-L-Lys-D-Ala-D-Ala) (R04573, EC 6.3.2.10). Catalysed by UDP-N-acetylmuramoyl-tripeptide--D-alanyl-D-alanine ligase: H5V43_10070.
UDPMurNAc(oyl-L-Ala-D-gamma-Glu-L-Lys-D-Ala-D-Ala) <=> MurAc(oyl-L-Ala-D-gamma-Glu-L-Lys-D-Ala-D-Ala)-diphospho-undecaprenol. UDPMurNAc(oyl-L-Ala-D-gamma-Glu-L-Lys-D-Ala-D-Ala) + di-trans,poly-cis-Undecaprenyl phosphate <=> UMP + MurAc(oyl-L-Ala-D-gamma-Glu-L-Lys-D-Ala-D-Ala)-diphospho-undecaprenol (R05629, EC 2.7.8.13). Catalysed by phospho-N-acetylmuramoyl-pentapeptide-transferase: H5V43_10065.
MurAc(oyl-L-Ala-D-gamma-Glu-L-Lys-D-Ala-D-Ala)-diphospho-undecaprenol <=> Undecaprenyl-diphospho-N-acetylmuramoyl-(N-acetylglucosamine)-L-alanyl-gamma-D-glutamyl-L-lysyl-D-alanyl-D-alanine. MurAc(oyl-L-Ala-D-gamma-Glu-L-Lys-D-Ala-D-Ala)-diphospho-undecaprenol + UDP-N-acetyl-alpha-D-glucosamine <=> Undecaprenyl-diphospho-N-acetylmuramoyl-(N-acetylglucosamine)-L-alanyl-gamma-D-glutamyl-L-lysyl-D-alanyl-D-alanine + UDP (R05662, EC 2.4.1.227). Catalysed by UDP-N-acetylglucosamine--N-acetylmuramyl-(pentapeptide) pyrophosphoryl-undecaprenol N-acetylglucosamine transferase: murG.
XTP <=> Xanthosine 5'-phosphate. XTP + H2O <=> Xanthosine 5'-phosphate + Diphosphate (R02720, EC 3.6.1.66). Catalysed by XTP/dITP diphosphohydrolase: rdgB.
5-Hydroxyindoleacetaldehyde <=> Serotonin. Serotonin + H2O + Oxygen <=> 5-Hydroxyindoleacetaldehyde + Ammonia + Hydrogen peroxide (R02908, EC 1.4.3.4). Catalysed by monoamine oxidase: H5V43_20225, H5V43_20500.
Pantetheine <=> Pantetheine 4'-phosphate. ATP + Pantetheine <=> ADP + Pantetheine 4'-phosphate (R02971, EC 2.7.1.33). Catalysed by type III pantothenate kinase: H5V43_07420.
UDP-N-acetylmuramoyl-L-alanine <=> UDP-N-acetylmuramate. ATP + UDP-N-acetylmuramate + L-Alanine <=> ADP + Orthophosphate + UDP-N-acetylmuramoyl-L-alanine (R03193, EC 6.3.2.8). Catalysed by UDP-N-acetylmuramate--alanine ligase: H5V43_10045.
4-Trimethylammoniobutanal <=> 4-Trimethylammoniobutanoate. 4-Trimethylammoniobutanal + NAD+ + H2O <=> 4-Trimethylammoniobutanoate + NADH + H+ (R03283, EC 1.2.1.3). Catalysed by aldehyde dehydrogenase (NAD+): H5V43_03545, H5V43_06460, H5V43_11055, H5V43_18880.
L-Hydroxylysine <=> 5-Phosphooxy-L-lysine. GTP + L-Hydroxylysine <=> GDP + 5-Phosphooxy-L-lysine (R03378, EC 2.7.1.81). Catalysed by hydroxylysine kinase: H5V43_11085.
2-Carboxy-2,5-dihydro-5-oxofuran-2-acetate <=> 2-Oxo-2,3-dihydrofuran-5-acetate. 2-Carboxy-2,5-dihydro-5-oxofuran-2-acetate <=> 2-Oxo-2,3-dihydrofuran-5-acetate + CO2 (R03470, EC 4.1.1.44). Catalysed by 4-carboxymuconolactone decarboxylase: H5V43_18945, H5V43_19295, H5V43_19495, H5V43_19565.
3'-AMP <=> Adenosine. 3'-AMP + H2O <=> Adenosine + Orthophosphate (R01562, EC 3.1.3.6). Catalysed by 5'/3'-nucleotidase: surE.
3'-UMP <=> Uridine. 3'-UMP + H2O <=> Uridine + Orthophosphate (R01877, EC 3.1.3.6). Catalysed by 5'/3'-nucleotidase: surE.
Carbamate <=> Carbamoyl phosphate. ATP + Carbamate <=> ADP + Carbamoyl phosphate (R01395, EC 6.3.5.5). Catalysed by carbamoyl-phosphate synthase large subunit: carB, H5V43_14210; carbamoyl-phosphate synthase small subunit: carA.
D-Allose 6-phosphate <=> D-Allulose 6-phosphate (R09030, EC 5.3.1.6). Catalysed by ribose 5-phosphate isomerase B: rpiB.
L-Selenocysteine <=> L-Alanine + Hydrogen selenide. L-Selenocysteine + Reduced acceptor <=> Hydrogen selenide + L-Alanine + Acceptor (R03599, EC 4.4.1.16). Catalysed by cysteine desulfurase / selenocysteine lyase: H5V43_14680.
Aminoacetone <=> Methylglyoxal. Aminoacetone + H2O + Oxygen <=> Methylglyoxal + Ammonia + Hydrogen peroxide (R02529, EC 1.4.3.4). Catalysed by monoamine oxidase: H5V43_20225, H5V43_20500.
Phylloquinone <=> Phylloquinol. Phylloquinone + NADH + H+ <=> Phylloquinol + NAD+ (R03816, EC 1.6.5.2). Catalysed by NAD(P)H dehydrogenase (quinone): wrbA.
Glutaminyl-tRNA <=> L-Glutamyl-tRNA(Gln). Glutaminyl-tRNA + L-Glutamate + Orthophosphate + ADP <=> L-Glutamyl-tRNA(Gln) + L-Glutamine + ATP + H2O (R03905, EC 6.3.5.7). Catalysed by aspartyl-tRNA(Asn)/glutamyl-tRNA(Gln) amidotransferase subunit A: gatA (H5V43_04960); aspartyl-tRNA(Asn)/glutamyl-tRNA(Gln) amidotransferase subunit B: gatB (H5V43_04965); aspartyl-tRNA(Asn)/glutamyl-tRNA(Gln) amidotransferase subunit C: gatC (H5V43_04955).
3'-CMP <=> Cytidine. 3'-CMP + H2O <=> Cytidine + Orthophosphate (R02370, EC 3.1.3.6). Catalysed by 5'/3'-nucleotidase: surE.
3-Hydroxyisovaleryl-CoA <=> 3-Methylcrotonyl-CoA. 3-Hydroxyisovaleryl-CoA <=> 3-Methylcrotonyl-CoA + H2O (R04137, EC 4.2.1.17). Catalysed by enoyl-CoA hydratase: H5V43_06790; 3-hydroxyacyl-CoA dehydrogenase / enoyl-CoA hydratase / 3-hydroxybutyryl-CoA epimerase: H5V43_06820.
alpha-D-Galactosyl-(1->4)-beta-D-galactosyl-(1->4)-beta-D-glucosyl-(1<->1)-ceramide <=> Lactosylceramide. alpha-D-Galactosyl-(1->4)-beta-D-galactosyl-(1->4)-beta-D-glucosyl-(1<->1)-ceramide + H2O <=> D-Galactose + Lactosylceramide (R03618, EC 3.2.1.22). Catalysed by alpha-galactosidase: H5V43_19975.
(2S,3S)-3-Hydroxy-2-methylbutanoyl-CoA <=> 2-Methylacetoacetyl-CoA. (2S,3S)-3-Hydroxy-2-methylbutanoyl-CoA + NAD+ <=> 2-Methylacetoacetyl-CoA + NADH + H+ (R04203, EC 1.1.1.35). Catalysed by 3-hydroxyacyl-CoA dehydrogenase / enoyl-CoA hydratase / 3-hydroxybutyryl-CoA epimerase: H5V43_06820.
(2S,3S)-3-Hydroxy-2-methylbutanoyl-CoA <=> 2-Methylbut-2-enoyl-CoA. (2S,3S)-3-Hydroxy-2-methylbutanoyl-CoA <=> 2-Methylbut-2-enoyl-CoA + H2O (R04204, EC 4.2.1.17). Catalysed by enoyl-CoA hydratase: H5V43_06790; 3-hydroxyacyl-CoA dehydrogenase / enoyl-CoA hydratase / 3-hydroxybutyryl-CoA epimerase: H5V43_06820.
2-Methylbut-2-enoyl-CoA <=> (S)-2-Methylbutanoyl-CoA. (S)-2-Methylbutanoyl-CoA + Acceptor <=> 2-Methylbut-2-enoyl-CoA + Reduced acceptor (R03172, EC 1.3.8.7). Catalysed by acyl-CoA dehydrogenase: H5V43_03390, H5V43_05125, H5V43_14045, H5V43_14125, H5V43_21145.
4-Hydroxyphenylethanol <=> 4-Hydroxyphenylacetaldehyde. 4-Hydroxyphenylethanol + NAD+ <=> 4-Hydroxyphenylacetaldehyde + NADH + H+ (R04304, EC 1.1.1.90). Catalysed by aryl-alcohol dehydrogenase: H5V43_22615.
3-(3-Hydroxyphenyl)propanoic acid <=> 3-(2,3-Dihydroxyphenyl)propanoate. 3-(3-Hydroxyphenyl)propanoic acid + Oxygen + NADH + H+ <=> 3-(2,3-Dihydroxyphenyl)propanoate + H2O + NAD+ (R06786, EC 1.14.13.127). Catalysed by 3-(3-hydroxy-phenyl)propionate hydroxylase: ndpD.
Phenylpropanoate <=> cis-3-(Carboxy-ethyl)-3,5-cyclo-hexadiene-1,2-diol. Phenylpropanoate + Oxygen + NADH + H+ <=> cis-3-(Carboxy-ethyl)-3,5-cyclo-hexadiene-1,2-diol + NAD+ (R06782, EC 1.14.12.19). Catalysed by 3-phenylpropionate/trans-cinnamate dioxygenase ferredoxin reductase component: H5V43_03520, H5V43_09350, H5V43_16660, H5V43_22410.
5-Hydroxyindoleacetaldehyde <=> 5-Hydroxyindoleacetate. 5-Hydroxyindoleacetaldehyde + NAD+ + H2O <=> 5-Hydroxyindoleacetate + H+ + NADH (R04903, EC 1.2.1.3). Catalysed by aldehyde dehydrogenase (NAD+): H5V43_03545, H5V43_06460, H5V43_11055, H5V43_18880.
5-Hydroxykynurenamine <=> 4,6-Dihydroxyquinoline. 5-Hydroxykynurenamine + H2O + Oxygen <=> 4,6-Dihydroxyquinoline + Ammonia + Hydrogen peroxide + H2O (R04908, EC 1.4.3.4). Catalysed by monoamine oxidase: H5V43_20225, H5V43_20500.
L-Selenocystathionine <=> Selenohomocysteine. L-Selenocystathionine + H2O <=> Selenohomocysteine + Ammonia + Pyruvate (R04941, EC 4.4.1.13). Catalysed by cysteine-S-conjugate beta-lyase: metC.
Selenohomocysteine <=> L-Selenomethionine. Selenohomocysteine + 5-Methyltetrahydropteroyltri-L-glutamate <=> L-Selenomethionine + Tetrahydropteroyltri-L-glutamate (R09365, EC 2.1.1.13). Catalysed by 5-methyltetrahydrofolate--homocysteine methyltransferase: H5V43_10635, metH.
L-Selenomethionine <=> Methaneselenol. L-Selenomethionine + H2O <=> Methaneselenol + Ammonia + 2-Oxobutanoate (R04770, EC 4.4.1.11). Catalysed by methionine-gamma-lyase: H5V43_13500.
L-Selenomethionine <=> Selenomethionyl-tRNA(Met). ATP + L-Selenomethionine + tRNA(Met) <=> AMP + Diphosphate + Selenomethionyl-tRNA(Met) (R04773, EC 6.1.1.10). Catalysed by methionyl-tRNA synthetase: H5V43_05640.
Guanosine 3'-phosphate <=> Guanosine. Guanosine 3'-phosphate + H2O <=> Guanosine + Orthophosphate (R02148, EC 3.1.3.6). Catalysed by 5'/3'-nucleotidase: surE.
Ethanol <=> Acetaldehyde. Ethanol + 2 Ferricytochrome c <=> 2 Ferrocytochrome c + Acetaldehyde + 2 H+ (R05198, EC 1.1.2.8). Catalysed by alcohol dehydrogenase (cytochrome c): H5V43_21240.
trans-3-Chloroacrylic acid <=> trans-3-Chloroallyl aldehyde. trans-3-Chloroallyl aldehyde + H2O <=> trans-3-Chloroacrylic acid + 2 H+ (R05237, EC 1.2.1.3). Catalysed by aldehyde dehydrogenase (NAD+): H5V43_03545, H5V43_06460, H5V43_11055, H5V43_18880.
trans-3-Chloroallyl aldehyde <=> trans-3-Chloro-2-propene-1-ol. trans-3-Chloro-2-propene-1-ol + NAD+ <=> trans-3-Chloroallyl aldehyde + NADH + H+ (R05233, EC 1.1.1.1). Catalysed by S-(hydroxymethyl)glutathione dehydrogenase / alcohol dehydrogenase: H5V43_09165, H5V43_18480; alcohol dehydrogenase, propanol-preferring: H5V43_03225, H5V43_03325, adhP.
cis-3-Chloroacrylic acid <=> cis-3-Chloroallyl aldehyde. cis-3-Chloroallyl aldehyde + H2O <=> cis-3-Chloroacrylic acid + 2 H+ (R05238, EC 1.2.1.3). Catalysed by aldehyde dehydrogenase (NAD+): H5V43_03545, H5V43_06460, H5V43_11055, H5V43_18880.
cis-3-Chloroallyl aldehyde <=> cis-3-Chloro-2-propene-1-ol. cis-3-Chloro-2-propene-1-ol + NAD+ <=> cis-3-Chloroallyl aldehyde + NADH + H+ (R05234, EC 1.1.1.1). Catalysed by S-(hydroxymethyl)glutathione dehydrogenase / alcohol dehydrogenase: H5V43_09165, H5V43_18480; alcohol dehydrogenase, propanol-preferring: H5V43_03225, H5V43_03325, adhP.
Chloroacetic acid <=> Chloroacetaldehyde. Chloroacetaldehyde + NAD+ + H2O <=> Chloroacetic acid + NADH + H+ (R05286, EC 1.2.1.3). Catalysed by aldehyde dehydrogenase (NAD+): H5V43_03545, H5V43_06460, H5V43_11055, H5V43_18880.
Chloroacetaldehyde <=> 2-Chloroethanol. 2-Chloroethanol + 2 Ferricytochrome c <=> Chloroacetaldehyde + 2 Ferrocytochrome c + 2 H+ (R05285, EC 1.1.2.8). Catalysed by alcohol dehydrogenase (cytochrome c): H5V43_21240.
Chloroacetic acid <=> Glycolate. Chloroacetic acid + H2O <=> Glycolate + Hydrochloric acid (R05287, EC 3.8.1.2). Catalysed by 2-haloacid dehalogenase: H5V43_10825, H5V43_11030, H5V43_11095.
Adipyl-CoA <=> 5-Carboxy-2-pentenoyl-CoA. Adipyl-CoA + FAD <=> 5-Carboxy-2-pentenoyl-CoA + FADH2 (R06943, EC 1.3.99.-). Catalysed by acyl-CoA dehydrogenase: H5V43_03355, H5V43_06500.
Fluorene <=> Fluoren-9-ol. Fluorene + Oxygen + NADH + H+ <=> Fluoren-9-ol + NAD+ + H2O (R05422, EC 1.14.12.12). Catalysed by naphthalene 1,2-dioxygenase subunit alpha: H5V43_22625.
cis-2-Chloro-4-carboxymethylenebut-2-en-1,4-olide <=> 2-Chloromaleylacetate. cis-2-Chloro-4-carboxymethylenebut-2-en-1,4-olide + H2O <=> 2-Chloromaleylacetate (R05511, EC 3.1.1.45). Catalysed by carboxymethylenebutenolidase: H5V43_13570, H5V43_15230.
4-Chlorocatechol <=> 5-Chloro-2-hydroxymuconic semialdehyde. 4-Chlorocatechol + Oxygen <=> 5-Chloro-2-hydroxymuconic semialdehyde (R05406, EC 1.13.11.2). Catalysed by catechol 2,3-dioxygenase: H5V43_20610, H5V43_22315.
Cobalt-precorrin 3 <=> Cobalt-precorrin 4. Cobalt-precorrin 3 + S-Adenosyl-L-methionine <=> Cobalt-precorrin 4 + S-Adenosyl-L-homocysteine (R05809, EC 2.1.1.131). Catalysed by precorrin-3B C17-methyltransferase / cobalt-factor III methyltransferase: cobJ.
L-Allothreonine <=> Glycine. L-Allothreonine <=> Glycine + Acetaldehyde (R06171, EC 4.1.2.48). Catalysed by threonine aldolase: H5V43_14710.
(R,R)-Tartaric acid <=> 2-Hydroxy-3-oxosuccinate. (R,R)-Tartaric acid + NAD+ <=> 2-Hydroxy-3-oxosuccinate + NADH + H+ (R06180, EC 1.1.1.93). Catalysed by tartrate dehydrogenase/decarboxylase / D-malate dehydrogenase: H5V43_10960, H5V43_22595.
Anthracene <=> Anthracene-cis-1,2-dihydrodiol. Anthracene + Oxygen + NADH + H+ <=> Anthracene-cis-1,2-dihydrodiol + NAD+ (R07704, EC 1.14.12.12). Catalysed by naphthalene 1,2-dioxygenase subunit alpha: H5V43_22625.
Anthracene-cis-1,2-dihydrodiol <=> 1,2-Anthracenediol. Anthracene-cis-1,2-dihydrodiol + NAD+ <=> 1,2-Anthracenediol + NADH + H+ (R07705, EC 1.3.1.29). Catalysed by cis-1,2-dihydro-1,2-dihydroxynaphthalene/dibenzothiophene dihydrodiol dehydrogenase: hcaB.
2-Fluorobenzoate <=> 2-Fluorocyclohexadiene-cis,cis-1,2-diol-1-carboxylate. 2-Fluorobenzoate + NADH + H+ + Oxygen <=> 2-Fluorocyclohexadiene-cis,cis-1,2-diol-1-carboxylate + NAD+ (R08100, EC 1.14.12.10). Catalysed by benzoate/toluate 1,2-dioxygenase subunit alpha: H5V43_22280; benzoate/toluate 1,2-dioxygenase subunit beta: H5V43_22285.
3-Fluorobenzoate <=> 5-Fluorocyclohexadiene-cis,cis-1,2-diol-1-carboxylate. 3-Fluorobenzoate + NADH + H+ + Oxygen <=> 5-Fluorocyclohexadiene-cis,cis-1,2-diol-1-carboxylate + NAD+ (R08109, EC 1.14.12.10). Catalysed by benzoate/toluate 1,2-dioxygenase subunit alpha: H5V43_22280; benzoate/toluate 1,2-dioxygenase subunit beta: H5V43_22285.
5-Fluorocyclohexadiene-cis,cis-1,2-diol-1-carboxylate <=> 4-Fluorocatechol. 5-Fluorocyclohexadiene-cis,cis-1,2-diol-1-carboxylate + NAD+ <=> 4-Fluorocatechol + NADH + CO2 + H+ (R08112, EC 1.3.1.25). Catalysed by dihydroxycyclohexadiene carboxylate dehydrogenase: H5V43_22415.
4-Fluorocatechol <=> 3-Fluoro-cis,cis-muconate. 4-Fluorocatechol + Oxygen <=> 3-Fluoro-cis,cis-muconate (R08115, EC 1.13.11.1). Catalysed by catechol 1,2-dioxygenase: H5V43_16730.
3-Fluoro-cis,cis-muconate <=> 4-Fluoromuconolactone (R08116, EC 5.5.1.1). Catalysed by muconate cycloisomerase: H5V43_16720.
4-Fluoromuconolactone <=> 2-Maleylacetate. 4-Fluoromuconolactone + H2O <=> 2-Maleylacetate + Hydrofluoric acid (R08121, EC 3.1.1.45). Catalysed by carboxymethylenebutenolidase: H5V43_13570, H5V43_15230.
4-Fluorobenzoate <=> 4-Fluorocyclohexadiene-cis,cis-1,2-diol-1-carboxylate. 4-Fluorobenzoate + NADH + H+ + Oxygen <=> 4-Fluorocyclohexadiene-cis,cis-1,2-diol-1-carboxylate + NAD+ (R08110, EC 1.14.12.10). Catalysed by benzoate/toluate 1,2-dioxygenase subunit alpha: H5V43_22280; benzoate/toluate 1,2-dioxygenase subunit beta: H5V43_22285.
4-Fluorocyclohexadiene-cis,cis-1,2-diol-1-carboxylate <=> 4-Fluorocatechol. 4-Fluorocyclohexadiene-cis,cis-1,2-diol-1-carboxylate + NAD+ <=> 4-Fluorocatechol + NADH + CO2 + H+ (R08113, EC 1.3.1.25). Catalysed by dihydroxycyclohexadiene carboxylate dehydrogenase: H5V43_22415.
Linamarin <=> Acetone cyanohydrin. Linamarin + H2O <=> Acetone cyanohydrin + beta-D-Glucose (R10040, EC 3.2.1.21). Catalysed by beta-glucosidase: H5V43_16285, H5V43_17925, H5V43_17930, H5V43_19770, H5V43_19775, H5V43_20015.
Biotin sulfoxide <=> Biotin. Biotin sulfoxide + NADPH + H+ <=> Biotin + NADP+ + H2O (R10127, EC 1.-.-.-). Catalysed by biotin/methionine sulfoxide reductase: H5V43_17875.
Propan-2-ol <=> Acetone. Propan-2-ol + NAD+ <=> Acetone + NADH + H+ (R10703, EC 1.1.1.-). Catalysed by alcohol dehydrogenase: H5V43_17075.
(S)-2-Aminobutanoate <=> 2-Oxobutanoate. (S)-2-Aminobutanoate + 2-Oxoglutarate <=> 2-Oxobutanoate + L-Glutamate (R10991, EC 2.6.1.42). Catalysed by branched-chain amino acid aminotransferase: H5V43_14715.
(S)-2-Aminobutanoate <=> gamma-L-Glutamyl-L-2-aminobutyrate. ATP + L-Glutamate + (S)-2-Aminobutanoate <=> ADP + Orthophosphate + gamma-L-Glutamyl-L-2-aminobutyrate (R10993, EC 6.3.2.2). Catalysed by glutamate---cysteine ligase: H5V43_14370.
gamma-L-Glutamyl-L-2-aminobutyrate <=> Ophthalmate. ATP + gamma-L-Glutamyl-L-2-aminobutyrate + Glycine <=> ADP + Orthophosphate + Ophthalmate (R10994, EC 6.3.2.3). Catalysed by glutathione synthase: gshB.
H. pylori KDO2-lipid IVA <=> Stearoyl-KDO2-lipid IVA. Octadecanoyl-[acyl-carrier protein] + H. pylori KDO2-lipid IVA <=> Stearoyl-KDO2-lipid IVA + Acyl-carrier protein (R12193, EC 2.3.1.-). Catalysed by Kdo2-lipid IVA lauroyltransferase/acyltransferase: H5V43_05445.
Acyl-[acyl-carrier protein] <=> Acyl phosphate. Acyl-[acyl-carrier protein] + Orthophosphate <=> Acyl phosphate + Acyl-carrier protein (R12240, EC 2.3.1.274). Catalysed by phosphate acyltransferase: plsX (H5V43_12085).
Daidzin <=> Daidzein. Daidzin + H2O <=> Daidzein + beta-D-Glucose (R13051, EC 3.2.1.21). Catalysed by beta-glucosidase: H5V43_16285, H5V43_17925, H5V43_17930, H5V43_19770, H5V43_19775, H5V43_20015.
Acyl-[acyl-carrier protein] + Malonyl-[acyl-carrier protein] <=> 3-Oxoacyl-[acyl-carrier protein] + CO2 + Acyl-carrier protein (R02768, EC 2.3.1.179). Catalysed by 3-oxoacyl-[acyl-carrier-protein] synthase II: fabF.

Other genes on the map
ccoN (H5V43_17005): cytochrome-c oxidase, cbb3-type subunit I [K00404; EC 7.1.1.9]
ccoN (H5V43_22780): cytochrome-c oxidase, cbb3-type subunit I [K00404; EC 7.1.1.9]
ccoO (H5V43_17010): cytochrome-c oxidase, cbb3-type subunit II [K00405]
ccoO (H5V43_22785): cytochrome-c oxidase, cbb3-type subunit II [K00405]
ccoP (H5V43_17020): cytochrome-c oxidase, cbb3-type subunit III [K00406]
ccoP (H5V43_22795): cytochrome-c oxidase, cbb3-type subunit III [K00406]
H5V43_17015: cbb3-type cytochrome c oxidase subunit 3 [K00407]
H5V43_22790: cbb3-type cytochrome c oxidase subunit 3 [K00407]
petA (H5V43_11505): ubiquinol-cytochrome c reductase iron-sulfur subunit [K00411; EC 7.1.1.8]
H5V43_11500: cytochrome b/b6 [K00412]
H5V43_11495: cytochrome c1 [K00413]
H5V43_04205: F0F1 ATP synthase subunit A [K02108]
H5V43_22980: F0F1 ATP synthase subunit A [K02108]
H5V43_04215: ATPase [K02109]
H5V43_04220: F0F1 ATP synthase subunit B [K02109]
H5V43_22990: hypothetical protein [K02109]
H5V43_04210: F0F1 ATP synthase subunit C [K02110]
H5V43_22985: F0F1 ATP synthase subunit C [K02110]
H5V43_01625: F0F1 ATP synthase subunit alpha [K02111; EC 7.1.2.2, 7.2.2.1]
H5V43_22995: F0F1 ATP synthase subunit alpha [K02111; EC 7.1.2.2, 7.2.2.1]
atpD (H5V43_01610): F0F1 ATP synthase subunit beta [K02112; EC 7.1.2.2, 7.2.2.1]
H5V43_22960: F0F1 ATP synthase subunit beta [K02112; EC 7.1.2.2, 7.2.2.1]
H5V43_01630: F0F1 ATP synthase subunit delta [K02113]
H5V43_01600: ATP synthase F1 subunit epsilon [K02114]
H5V43_22965: F0F1 ATP synthase subunit epsilon [K02114]
H5V43_01615: F0F1 ATP synthase subunit gamma [K02115]
H5V43_23000: F0F1 ATP synthase subunit gamma [K02115]
H5V43_15590: cytochrome c oxidase assembly protein [K02258]
H5V43_08320: cbb3-type cytochrome c oxidase subunit I [K02274; EC 7.1.1.9]
ctaD (H5V43_15580): cytochrome c oxidase subunit I [K02274; EC 7.1.1.9]
H5V43_17990: cbb3-type cytochrome c oxidase subunit I [K02274; EC 7.1.1.9]
H5V43_08315: cytochrome-c oxidase [K02275; EC 7.1.1.9]
coxB (H5V43_15575): cytochrome c oxidase subunit II [K02275; EC 7.1.1.9]
coxB (H5V43_17995): cytochrome c oxidase subunit II [K02275; EC 7.1.1.9]
H5V43_08325: cytochrome c oxidase subunit 3 [K02276; EC 7.1.1.9]
H5V43_08330: heme-copper oxidase subunit III family protein [K02276; EC 7.1.1.9]
H5V43_15595: cytochrome c oxidase subunit 3 [K02276; EC 7.1.1.9]
H5V43_17985: cytochrome C oxidase subunit III [K02276; EC 7.1.1.9]
H5V43_08335: cytochrome C oxidase subunit IV family protein [K02277; EC 7.1.1.9]
cyoC (H5V43_06985): cytochrome o ubiquinol oxidase subunit III [K02299]
cyoD (H5V43_06990): cytochrome o ubiquinol oxidase subunit IV [K02300]
H5V43_22355: 2Fe-2S iron-sulfur cluster binding domain-containing protein [K02639]
H5V43_10080: penicillin-binding protein 2 [K03587; EC 3.4.16.4]
mtgA (H5V43_06555): monofunctional biosynthetic peptidoglycan transglycosylase [K03814; EC 2.4.99.28]
H5V43_07090: PBP1A family penicillin-binding protein [K05366; EC 2.4.99.28, 3.4.16.4]
H5V43_13600: PBP1A family penicillin-binding protein [K05366; EC 2.4.99.28, 3.4.16.4]
H5V43_16035: transglycosylase domain-containing protein [K05366; EC 2.4.99.28, 3.4.16.4]
mrdA (H5V43_06330): penicillin-binding protein 2 [K05515; EC 3.4.16.4]
H5V43_05625: D-alanyl-D-alanine carboxypeptidase [K07258; EC 3.4.16.4]
H5V43_02945: cytochrome c family protein [K08738]
H5V43_08340: cytochrome c family protein [K08738]
H5V43_10585: cytochrome c family protein [K08738]
H5V43_17200: cytochrome c family protein [K08738]
H5V43_21570: c-type cytochrome [K08738]
H5V43_17545: aminomethyl transferase family protein [K15066; EC 2.1.1.341]
H5V43_00440: NAD(P)-dependent oxidoreductase [K28561; EC 1.-.-.-]

The pathway described above: Metabolic pathways - Sphingobium fuliginis KK22
KEGG pathway sbar01100

Modules complete in this genome
Valine/isoleucine biosynthesis, pyruvate => valine / 2-oxobutanoate => isoleucine (M00019)
Serine biosynthesis, glycerate-3P => serine (M00020)
Cysteine biosynthesis, serine => cysteine (M00021)
Shikimate pathway, phosphoenolpyruvate + erythrose-4P => chorismate (M00022)
Tryptophan biosynthesis, chorismate => tryptophan (M00023)
Histidine biosynthesis, PRPP => histidine (M00026)
Ornithine biosynthesis, glutamate => ornithine (M00028)
De novo purine biosynthesis, PRPP + glutamine => IMP (M00048)
Adenine ribonucleotide biosynthesis, IMP => ADP,ATP (M00049)
Guanine ribonucleotide biosynthesis, IMP => GDP,GTP (M00050)
Pyrimidine ribonucleotide biosynthesis, UMP => UDP/UTP,CDP/CTP (M00052)
Cytochrome c oxidase, cbb3-type (M00156)
Deoxyribonucleotide biosynthesis, ADP/GDP/CDP/UDP => dATP/dGTP/dCTP/dUTP (M00053)
beta-Oxidation, acyl-CoA synthesis (M00086)
Glucuronate degradation, glucuronate => pyruvate + glyceraldehyde-3P (M00061)
Histidine degradation, histidine => N-formiminoglutamate => glutamate (M00045)
NADH:quinone oxidoreductase, prokaryotes (M00144)
Succinate dehydrogenase, prokaryotes (M00149)
Citrate cycle, first carbon oxidation, oxaloacetate => 2-oxoglutarate (M00010)
Citrate cycle, second carbon oxidation, 2-oxoglutarate => oxaloacetate (M00011)
Glyoxylate cycle (M00012)
Glycolysis, core module involving three-carbon compounds (M00002)
Gluconeogenesis, oxaloacetate => fructose-6P (M00003)
PRPP biosynthesis, ribose-5P => PRPP (M00005)
NAD biosynthesis, aspartate => quinolinate => NAD (M00115)
Glutathione biosynthesis, glutamate => glutathione (M00118)
Pentose phosphate pathway, non-oxidative phase, fructose-6P => ribose-5P (M00007)
Entner-Doudoroff pathway, glucose-6P => glyceraldehyde-3P + pyruvate (M00008)
Citrate cycle (TCA cycle, Krebs cycle) (M00009)
Proline biosynthesis, glutamate => proline (M00015)
Lysine biosynthesis, succinyl-DAP pathway, aspartate => lysine (M00016)
Threonine biosynthesis, aspartate => homoserine => threonine (M00018)
Coenzyme A biosynthesis, pantothenate => CoA (M00120)
Cobalamin biosynthesis, cobyrinate a,c-diamide => cobalamin (M00122)
Biotin biosynthesis, pimeloyl-ACP/CoA => biotin (M00123)
Lycopene biosynthesis, geranylgeranyl-PP => lycopene (M00097)
Propanoyl-CoA metabolism, propanoyl-CoA => succinyl-CoA (M00741)
Cytochrome bc1 complex respiratory unit (M00151)
Cytochrome c oxidase, prokaryotes (M00155)
Benzene degradation, benzene => catechol (M00548)
UDP-Glc biosynthesis, Glc => UDP-Glc (M00549)
Glycine cleavage system (M00621)
Cytochrome o ubiquinol oxidase (M00417)
Assimilatory nitrate reduction, nitrate => ammonia (M00531)
Trehalose biosynthesis, D-glucose-1P => trehalose (M00565)
Catechol ortho-cleavage, catechol => 3-oxoadipate (M00568)
Isoleucine biosynthesis, threonine => 2-oxobutanoate => isoleucine (M00570)
Catechol meta-cleavage, catechol => acetyl-CoA / 4-methylcatechol => propanoyl-CoA (M00569)
F-type ATPase, prokaryotes and chloroplasts (M00157)
Phosphate acetyltransferase-acetate kinase pathway, acetyl-CoA => acetate (M00579)
Leucine biosynthesis, 2-oxoisovalerate => 2-oxoisocaproate (M00432)
Fatty acid biosynthesis, initiation (M00082)
Fatty acid biosynthesis, elongation (M00083)
CAM (Crassulacean acid metabolism), dark (M00168)
Pyruvate oxidation, pyruvate => acetyl-CoA (M00307)
beta-Oxidation (M00087)
Phosphatidylcholine (PC) biosynthesis, PE => PC (M00091)
Phosphatidylethanolamine (PE) biosynthesis, PA => PS => PE (M00093)
CAM (Crassulacean acid metabolism), light (M00169)
Arginine biosynthesis, ornithine => arginine (M00844)
Glycogen degradation, glycogen => glucose-6P (M00855)
Glycogen biosynthesis, glucose-1P => glycogen/starch (M00854)
Lipoic acid biosynthesis, plants and bacteria, octanoyl-ACP => dihydrolipoyl-E2/H (M00881)
Molybdenum cofactor biosynthesis, GTP => molybdenum cofactor (M00880)
Pyrimidine deoxyribonucleotide biosynthesis, UDP => dTTP (M00938)
Proline degradation, proline => glutamate (M00970)
Cobalamin biosynthesis, aerobic, uroporphyrinogen III => precorrin 2 => cobyrinate a,c-diamide (M00925)
UDP-GlcNAc biosynthesis, prokaryotes, Fru-6P => UDP-GlcNAc (M00909)
Adenine ribonucleotide degradation, AMP => Urate (M00958)
UDP-MurNAc biosynthesis, Fru-6P => UDP-MurNAc (M00995)
UDP-GlcA/GalA biosynthesis, UDP-Glc => UDP-GlcA => UDP-GalA (M00999)
UDP-ManNAcA biosynthesis, UDP-GlcNAc => UDP-ManNAcA (M01014)
UDP-Galf biosynthesis, UDP-Glc => UDP-Galf (M01004)
Zeaxanthin biosynthesis, lycopene => beta-carotene => zeaxanthin (M01045)
GDP-Man biosynthesis, Fru-6P => GDP-Man (M01000)
GDP-6-deoxy-Tal biosynthesis, GDP-Man => GDP-6-deoxy-Tal (M01019)

Related pathways
Glycolysis / Gluconeogenesis; Citrate cycle (TCA cycle); Pentose phosphate pathway; Pentose and glucuronate interconversions; Fructose and mannose metabolism; Galactose metabolism; Ascorbate and aldarate metabolism; Fatty acid biosynthesis; Fatty acid degradation; Steroid biosynthesis; Ubiquinone and other terpenoid-quinone biosynthesis; Oxidative phosphorylation; Arginine biosynthesis; Purine metabolism; Pyrimidine metabolism; Alanine, aspartate and glutamate metabolism; Glycine, serine and threonine metabolism; Monobactam biosynthesis; Cysteine and methionine metabolism; Valine, leucine and isoleucine degradation; Valine, leucine and isoleucine biosynthesis; Lysine biosynthesis; Lysine degradation; Arginine and proline metabolism; Carbapenem biosynthesis; Histidine metabolism; Tyrosine metabolism; Phenylalanine metabolism; Chlorocyclohexane and chlorobenzene degradation; Benzoate degradation; Fluorobenzoate degradation; Tryptophan metabolism; Phenylalanine, tyrosine and tryptophan biosynthesis; Novobiocin biosynthesis; beta-Alanine metabolism; Taurine and hypotaurine metabolism; Selenocompound metabolism; Cyanoamino acid metabolism; D-Amino acid metabolism; Glutathione metabolism; Starch and sucrose metabolism; Amino sugar and nucleotide sugar metabolism; Streptomycin biosynthesis; Polyketide sugar unit biosynthesis; Lipopolysaccharide biosynthesis; O-Antigen nucleotide sugar biosynthesis; Exopolysaccharide biosynthesis; Peptidoglycan biosynthesis; Teichoic acid biosynthesis; Glycerolipid metabolism; Inositol phosphate metabolism; Glycerophospholipid metabolism; alpha-Linolenic acid metabolism; Sphingolipid metabolism; Pyruvate metabolism; Dioxin degradation; Xylene degradation; Toluene degradation; Polycyclic aromatic hydrocarbon degradation; Chloroalkane and chloroalkene degradation; Naphthalene degradation; Aminobenzoate degradation; Glyoxylate and dicarboxylate metabolism; Nitrotoluene degradation; Propanoate metabolism; Ethylbenzene degradation; Styrene degradation; Butanoate metabolism; C5-Branched dibasic acid metabolism; One carbon pool by folate; Methane metabolism; Carbon fixation by Calvin cycle; Other carbon fixation pathways; Thiamine metabolism; Riboflavin metabolism; Vitamin B6 metabolism; Nicotinate and nicotinamide metabolism; Pantothenate and CoA biosynthesis; Biotin metabolism; Lipoic acid metabolism; Folate biosynthesis; Atrazine degradation; Porphyrin metabolism; Terpenoid backbone biosynthesis; Limonene degradation; Carotenoid biosynthesis; Pinene, camphor and geraniol degradation; Nitrogen metabolism; Sulfur metabolism; Caprolactam degradation; Degradation of flavonoids; Steroid degradation; Biosynthesis of various plant secondary metabolites; Biosynthesis of unsaturated fatty acids
